L-cysteine biosynthesis VII (from S-sulfo-L-cysteine) in an organism or community that the file does not name
Subsystem of agita_genomic (mishakula-group/Dechloromonas_agitata_GSM), a genome-scale metabolic model of an organism or community that the file does not name. It holds 4 reactions and 1 gene.

reaction | equation | compartment | EC | gene rule | PMID
acetyl-CoA:L-serine O-acetyltransferase | Acetyl-CoA-c0 + L-Serine-c0 -> CoA-c0 + O-Acetyl-L-serine-c0 | cytosol | 2.3.1.30 | NZ_KI912532_1_2614595_2615272 | -
Glutathione:protein-disulfide oxidoreductase | 2 GSH-c0 + Insulin <-> Oxidized glutathione-c0 + Insulin dithiol | cytosol | 1.8.4.2 | - | -
glutathione:protein-disulfide oxidoreductase | Oxidized glutathione-c0 + Protein dithiol-c0 <-> 2 GSH-c0 + Protein disulfide-c0 | cytosol | 1.8.4.2 | - | -
glutaredoxin reductase | 2 GSH-c0 + glutaredoxin (oxidized)-c0 <-> Oxidized glutathione-c0 + glutaredoxin (reduced)-c0 | cytosol | 1.8.4.2 | - | -